One subsystem of ecoli_k12_genome (kshitijtandon/fisabio-gapseq-workshop), a genome-scale metabolic model of an organism or community that the file does not name: 8 reactions and 3 genes.

1. GTP 7,8-8,9-dihydrolase, EC 3.5.4.16
   H2O + GTP -> 2 H+ + Formate + 7,8-Dihydroneopterin 3'-triphosphate  (cytosol)
   Genes: NP_416658.1

2. formamidopyrimidine nucleoside triphosphate amidohydrolase, EC 3.5.4.16
   H2O + Formamidopyrimidine nucleoside triphosphate <-> H+ + Formate + 2,5-Diaminopyrimidine nucleoside triphosphate  (cytosol)
   Genes: NP_416658.1

3. 2,5-Diaminopyrimidine nucleoside triphosphate mutase, EC 3.5.4.16
   2,5-Diaminopyrimidine nucleoside triphosphate <-> 2,5-Diamino-6-(5'-triphosphoryl-3',4'-trihydroxy-2'-oxopentyl)- amino-4-oxopyrimidine  (cytosol)
   Genes: NP_416658.1

4. 2-Amino-4-hydroxy-6-(erythro-1,2,3-trihydroxypropyl) dihydropteridine triphosphate hydrolase, EC 3.5.4.16
   2,5-Diamino-6-(5'-triphosphoryl-3',4'-trihydroxy-2'-oxopentyl)- amino-4-oxopyrimidine -> H2O + 7,8-Dihydroneopterin 3'-triphosphate  (cytosol)
   Genes: NP_416658.1

5. GTP 8,9-hydrolase, EC 3.5.4.16
   H2O + GTP -> H+ + Formamidopyrimidine nucleoside triphosphate  (cytosol)
   Genes: NP_416658.1

6. 2-amino-4-hydroxy-6-(D-erythro-1,2,3-trihydroxypropyl)-7,8-dihydropteridine glycolaldehyde-lyase, EC 4.1.2.25
   Dihydroneopterin -> Glycolaldehyde + 6-hydroxymethyl dihydropterin  (cytosol)
   Genes: NP_417530.2

7. ATP:2-amino-4-hydroxy-6-hydroxymethyl-7,8-dihydropteridine 6'-pyrophosphotransferase, EC 2.7.6.3
   ATP + 6-hydroxymethyl dihydropterin -> H+ + AMP + 2-Amino-4-hydroxy-6-hydroxymethyl-7-8-dihydropteridinediphosphate  (cytosol)
   Genes: NP_414684.1

8. 2-amino-4-hydroxy-6-hydroxymethyldihydropteridine diphosphokinase, EC 2.7.6.3
   ATP + 2-amino-6-[1-hydroxyethyl]-7-methyl-7,8-dihydropterin -> 2 H+ + AMP + [1-(2-amino-7-methyl-4-oxo-7,8-dihydro-3H-pteridin-6-yl)]ethyl diphosphate  (cytosol)
   Genes: NP_414684.1

Genes: NP_416658.1, NP_414684.1, NP_417530.2

Subsystem: 6-hydroxymethyl-dihydropterin diphosphate biosynthesis I